Microbial metabolism in diverse environments - Ornithinimicrobium pratense (part 1 of 2)
KEGG pathway serw01120
Organism: Ornithinimicrobium pratense (Prokaryotes > Bacteria > Actinomycetota > Ornithinimicrobium)
Projected from a reference pathway through KEGG orthologs, so not all of it need apply to this organism.
Class: Pathway map

[Pentose phosphate pathway (Pentose phosphate cycle) (module M00004, complete in this genome)]
1) beta-D-Glucose 6-phosphate <=> D-Glucono-1,5-lactone 6-phosphate. beta-D-Glucose 6-phosphate + NADP+ <=> D-Glucono-1,5-lactone 6-phosphate + NADPH + H+ (R02736, EC 1.1.1.363, 1.1.1.49). Catalysed by glucose-6-phosphate 1-dehydrogenase: FY030_08455, FY030_15045. Alternatively: beta-D-Glucose 6-phosphate + NAD+ <=> D-Glucono-1,5-lactone 6-phosphate + NADH + H+ (R10907, EC 1.1.1.363, 1.1.1.388). Catalysed by glucose-6-phosphate 1-dehydrogenase: FY030_08455, FY030_15045; NAD+ dependent glucose-6-phosphate dehydrogenase: FY030_05825.
2) D-Glucono-1,5-lactone 6-phosphate <=> 6-Phospho-D-gluconate. D-Glucono-1,5-lactone 6-phosphate + H2O <=> 6-Phospho-D-gluconate (R02035, EC 3.1.1.31). Catalysed by 6-phosphogluconolactonase: FY030_08175.
3) 6-Phospho-D-gluconate <=> D-Ribulose 5-phosphate. 6-Phospho-D-gluconate + NADP+ <=> D-Ribulose 5-phosphate + CO2 + NADPH + H+ (R01528, EC 1.1.1.44). Catalysed by 6-phosphogluconate dehydrogenase: gnd (FY030_00015). Alternatively: 6-Phospho-D-gluconate + NAD+ <=> D-Ribulose 5-phosphate + CO2 + NADH + H+ (R10221, EC 1.1.1.343). Catalysed by 6-phosphogluconate dehydrogenase: gnd.
4) D-Ribulose 5-phosphate <=> D-Xylulose 5-phosphate (R01529, EC 5.1.3.1). Catalysed by ribulose-phosphate 3-epimerase: rpe (FY030_08670).
5) From the product of step 3: D-Ribulose 5-phosphate <=> D-Ribose 5-phosphate. D-Ribose 5-phosphate <=> D-Ribulose 5-phosphate (R01056, EC 5.3.1.6). Catalysed by ribose 5-phosphate isomerase B: FY030_03695.
6) D-Ribose 5-phosphate + D-Xylulose 5-phosphate <=> Sedoheptulose 7-phosphate + D-Glyceraldehyde 3-phosphate. Sedoheptulose 7-phosphate + D-Glyceraldehyde 3-phosphate <=> D-Ribose 5-phosphate + D-Xylulose 5-phosphate (R01641, EC 2.2.1.1). Catalysed by transketolase: FY030_08440.
7) Sedoheptulose 7-phosphate + D-Glyceraldehyde 3-phosphate <=> D-Erythrose 4-phosphate + D-Fructose 6-phosphate (R08575, EC 2.2.1.2). Catalysed by transaldolase: tal (FY030_08445).
8) D-Erythrose 4-phosphate + D-Xylulose 5-phosphate <=> D-Fructose 6-phosphate + D-Glyceraldehyde 3-phosphate. D-Fructose 6-phosphate + D-Glyceraldehyde 3-phosphate <=> D-Erythrose 4-phosphate + D-Xylulose 5-phosphate (R01067, EC 2.2.1.1). Catalysed by transketolase: FY030_08440.
9) D-Fructose 6-phosphate <=> alpha-D-Glucose 6-phosphate. alpha-D-Glucose 6-phosphate <=> D-Fructose 6-phosphate (R13199, EC 5.3.1.9). Catalysed by glucose-6-phosphate isomerase: FY030_08450; glucose-6-phosphate isomerase, archaeal: FY030_14500; glucose/mannose-6-phosphate isomerase: FY030_04115.
10) alpha-D-Glucose 6-phosphate <=> beta-D-Glucose 6-phosphate (R02739, EC 5.1.3.15, 5.3.1.9). Catalysed by glucose-6-phosphate 1-epimerase: FY030_07815; glucose-6-phosphate isomerase: FY030_08450; glucose-6-phosphate isomerase, archaeal: FY030_14500; glucose/mannose-6-phosphate isomerase: FY030_04115.

[Phosphate acetyltransferase-acetate kinase pathway, acetyl-CoA => acetate (module M00579, complete in this genome)]
1) Acetyl-CoA <=> Acetyl phosphate. Acetyl-CoA + Orthophosphate <=> CoA + Acetyl phosphate (R00230, EC 2.3.1.8). Catalysed by phosphate acetyltransferase: FY030_07240.
2) Acetyl phosphate <=> Acetate. ATP + Acetate <=> ADP + Acetyl phosphate (R00315, EC 2.7.2.1). Catalysed by acetate kinase: FY030_07235.

[CAM (Crassulacean acid metabolism), dark (module M00168, complete in this genome)]
1) Phosphoenolpyruvate + CO2 <=> Oxaloacetate. Orthophosphate + Oxaloacetate <=> H2O + Phosphoenolpyruvate + CO2 (R00345, EC 4.1.1.31). Catalysed by phosphoenolpyruvate carboxylase: FY030_03870, FY030_10205.
2) Oxaloacetate <=> (S)-Malate. (S)-Malate + NAD+ <=> Oxaloacetate + NADH + H+ (R00342, EC 1.1.1.37). Catalysed by malate dehydrogenase: FY030_10785.

[Reductive pentose phosphate cycle (Calvin cycle) (module M00165, partly present)]
1) CO2 + D-Ribulose 1,5-bisphosphate <=> 3-Phospho-D-glycerate. Reaction R00024. No gene is listed for this step.
2) 3-Phospho-D-glycerate <=> 3-Phospho-D-glyceroyl phosphate. ATP + 3-Phospho-D-glycerate <=> ADP + 3-Phospho-D-glyceroyl phosphate (R01512, EC 2.7.2.3). Catalysed by phosphoglycerate kinase: FY030_08480.
3) 3-Phospho-D-glyceroyl phosphate <=> D-Glyceraldehyde 3-phosphate. D-Glyceraldehyde 3-phosphate + Orthophosphate + NAD+ <=> 3-Phospho-D-glyceroyl phosphate + NADH + H+ (R01061, EC 1.2.1.12). Catalysed by glyceraldehyde 3-phosphate dehydrogenase (phosphorylating): gap (FY030_08485).
4) D-Glyceraldehyde 3-phosphate <=> Glycerone phosphate (R01015, EC 5.3.1.1). Catalysed by triosephosphate isomerase (TIM): FY030_08475.
5) D-Glyceraldehyde 3-phosphate + Glycerone phosphate <=> D-Fructose 1,6-bisphosphate. D-Fructose 1,6-bisphosphate <=> Glycerone phosphate + D-Glyceraldehyde 3-phosphate (R01068, EC 4.1.2.13). Catalysed by fructose-bisphosphate aldolase, class II: fbaA (FY030_01360).
6) D-Fructose 1,6-bisphosphate <=> D-Fructose 6-phosphate. D-Fructose 1,6-bisphosphate + H2O <=> D-Fructose 6-phosphate + Orthophosphate (R00762, EC 3.1.3.11). Catalysed by fructose-1,6-bisphosphatase II: glpX (FY030_11740).
7) D-Fructose 6-phosphate + D-Glyceraldehyde 3-phosphate <=> D-Erythrose 4-phosphate + D-Xylulose 5-phosphate. Reaction R01067 (FY030_08440), as in step 8 of module M00004.
8) D-Erythrose 4-phosphate + Glycerone phosphate <=> Sedoheptulose 1,7-bisphosphate. Sedoheptulose 1,7-bisphosphate <=> Glycerone phosphate + D-Erythrose 4-phosphate (R01829, EC 4.1.2.13). Catalysed by fructose-bisphosphate aldolase, class II: fbaA.
9) From the product of step 7: D-Erythrose 4-phosphate + D-Fructose 6-phosphate <=> Sedoheptulose 7-phosphate + D-Glyceraldehyde 3-phosphate. Reaction R08575 (tal), as in step 7 of module M00004.
10) From the product of step 8: Sedoheptulose 1,7-bisphosphate <=> Sedoheptulose 7-phosphate. Reaction R01845. No gene is listed for this step.
11) Sedoheptulose 7-phosphate + D-Glyceraldehyde 3-phosphate <=> D-Ribose 5-phosphate + D-Xylulose 5-phosphate. Reaction R01641 (FY030_08440), as in step 6 of module M00004.
12) D-Ribose 5-phosphate <=> D-Ribulose 5-phosphate. Reaction R01056 (FY030_03695), as in step 5 of module M00004.
13) From the product of step 11: D-Xylulose 5-phosphate <=> D-Ribulose 5-phosphate. Reaction R01529 (rpe), as in step 4 of module M00004.
14) D-Ribulose 5-phosphate <=> D-Ribulose 1,5-bisphosphate. Reaction R01523. No gene is listed for this step.

[Reductive citrate cycle (Arnon-Buchanan cycle) (module M00173, partly present)]
1) Acetyl-CoA <=> Pyruvate. 2 Reduced ferredoxin + Acetyl-CoA + CO2 + 2 H+ <=> 2 Oxidized ferredoxin + Pyruvate + CoA (R01196, EC 1.2.7.11). Catalysed by 2-oxoglutarate/2-oxoacid ferredoxin oxidoreductase subunit beta: FY030_12335.
2) Pyruvate <=> Phosphoenolpyruvate. Reaction R00199 or R00206. No gene is listed for this step.
3) Phosphoenolpyruvate <=> Oxaloacetate. Reaction R00345 (FY030_03870, FY030_10205), as in step 1 of module M00168.
4) Oxaloacetate <=> (S)-Malate. Reaction R00342 (FY030_10785), as in step 2 of module M00168.
5) (S)-Malate <=> Fumarate. (S)-Malate <=> Fumarate + H2O (R01082, EC 4.2.1.2). Catalysed by fumarate hydratase, class II: fumC (FY030_09425).
6) Fumarate <=> Succinate. Quinone + Succinate <=> Hydroquinone + Fumarate (R02164, EC 1.3.5.1). Catalysed by succinate dehydrogenase flavoprotein subunit: FY030_02340; succinate dehydrogenase iron-sulfur subunit: FY030_02345; succinate dehydrogenase cytochrome b subunit: FY030_02335.
7) Succinate <=> Succinyl-CoA. ATP + Succinate + CoA <=> ADP + Orthophosphate + Succinyl-CoA (R00405, EC 6.2.1.5). Catalysed by succinyl-CoA synthetase alpha subunit: sucD (FY030_10825); succinyl-CoA synthetase beta subunit: sucC (FY030_10830).
8) Succinyl-CoA <=> 2-Oxoglutarate. 2 Reduced ferredoxin + Succinyl-CoA + CO2 + 2 H+ <=> 2 Oxidized ferredoxin + 2-Oxoglutarate + CoA (R01197, EC 1.2.7.11, 1.2.7.3). Catalysed by 2-oxoglutarate/2-oxoacid ferredoxin oxidoreductase subunit beta: FY030_12335.
9) 2-Oxoglutarate <=> Isocitrate. Isocitrate + NADP+ <=> 2-Oxoglutarate + CO2 + NADPH + H+ (R00267, EC 1.1.1.42). Catalysed by isocitrate dehydrogenase: FY030_11615.
10) Isocitrate <=> cis-Aconitate. Isocitrate <=> cis-Aconitate + H2O (R01900, EC 4.2.1.3). Catalysed by aconitate hydratase A / 2-methylisocitrate dehydratase: FY030_06055.
11) cis-Aconitate <=> Citrate. Citrate <=> cis-Aconitate + H2O (R01325, EC 4.2.1.3). Catalysed by aconitate hydratase A / 2-methylisocitrate dehydratase: FY030_06055.
12) Citrate <=> (3S)-Citryl-CoA. Reaction R01322. No gene is listed for this step.
13) (3S)-Citryl-CoA <=> Oxaloacetate + Acetyl-CoA. Reaction R00354. No gene is listed for this step.

[Formaldehyde assimilation, serine pathway (module M00346, partly present)]
1) Glycine <=> L-Serine. 5,10-Methylenetetrahydrofolate + Glycine + H2O <=> Tetrahydrofolate + L-Serine (R00945, EC 2.1.2.1). Catalysed by glycine hydroxymethyltransferase: FY030_02990.
2) L-Serine <=> Hydroxypyruvate. L-Serine + Glyoxylate <=> Hydroxypyruvate + Glycine (R00588, EC 2.6.1.45). Catalysed by alanine-glyoxylate transaminase / serine-glyoxylate transaminase / serine-pyruvate transaminase: FY030_07005.
3) Hydroxypyruvate <=> D-Glycerate. D-Glycerate + NAD+ <=> Hydroxypyruvate + NADH + H+ (R01388, EC 1.1.1.26). Catalysed by glyoxylate reductase: FY030_13890.
4) D-Glycerate <=> 2-Phospho-D-glycerate. D-Glycerate + ATP <=> 2-Phospho-D-glycerate + ADP (R08572, EC 2.7.1.165). Catalysed by glycerate 2-kinase: FY030_05430, FY030_15705.
5) 2-Phospho-D-glycerate <=> Phosphoenolpyruvate. 2-Phospho-D-glycerate <=> Phosphoenolpyruvate + H2O (R00658, EC 4.2.1.11). Catalysed by enolase 1/2/3: FY030_02535.
6) Phosphoenolpyruvate <=> Oxaloacetate. Reaction R00345 (FY030_03870, FY030_10205), as in step 1 of module M00168.
7) Oxaloacetate <=> (S)-Malate. Reaction R00342 (FY030_10785), as in step 2 of module M00168.
8) (S)-Malate <=> L-Malyl-CoA. Reaction R01256. No gene is listed for this step.
9) L-Malyl-CoA <=> Glyoxylate. Reaction R00473. No gene is listed for this step.
10) Glyoxylate <=> Glycine. Reaction R00588 (FY030_07005), as in step 2 of module M00346.

[Phenylacetate degradation, phenylaxetate => acetyl-CoA/succinyl-CoA (module M00878, partly present)]
1) Phenylacetic acid <=> Phenylacetyl-CoA. Reaction R02539. No gene is listed for this step.
2) Phenylacetyl-CoA <=> 2-(1,2-Epoxy-1,2-dihydrophenyl)acetyl-CoA. Phenylacetyl-CoA + Oxygen + NADPH + H+ <=> 2-(1,2-Epoxy-1,2-dihydrophenyl)acetyl-CoA + H2O + NADP+ (R09838, EC 1.14.13.149). Catalysed by ring-1,2-phenylacetyl-CoA epoxidase subunit PaaA: paaA (FY030_03925); ring-1,2-phenylacetyl-CoA epoxidase subunit PaaB: FY030_03930; ring-1,2-phenylacetyl-CoA epoxidase subunit PaaC: paaC (FY030_03935); ring-1,2-phenylacetyl-CoA epoxidase subunit PaaD: paaJ (FY030_03940); ring-1,2-phenylacetyl-CoA epoxidase subunit PaaE: paaK (FY030_03945).
3) 2-(1,2-Epoxy-1,2-dihydrophenyl)acetyl-CoA <=> 2-Oxepin-2(3H)-ylideneacetyl-CoA (R09837, EC 5.3.3.18). Catalysed by 2-(1,2-epoxy-1,2-dihydrophenyl)acetyl-CoA isomerase: FY030_11185.
4) 2-Oxepin-2(3H)-ylideneacetyl-CoA <=> 3-Oxo-5,6-dehydrosuberyl-CoA semialdehyde. Reaction R09836. No gene is listed for this step.
5) 3-Oxo-5,6-dehydrosuberyl-CoA semialdehyde <=> 3-Oxo-5,6-dehydrosuberyl-CoA. Reaction R09820. No gene is listed for this step.
6) 3-Oxo-5,6-dehydrosuberyl-CoA <=> 5-Carboxy-2-pentenoyl-CoA. 3-Oxo-5,6-dehydrosuberyl-CoA + CoA <=> 5-Carboxy-2-pentenoyl-CoA + Acetyl-CoA (R09839, EC 2.3.1.223). Catalysed by 2-(1,2-epoxy-1,2-dihydrophenyl)acetyl-CoA isomerase: FY030_11185.
7) 5-Carboxy-2-pentenoyl-CoA <=> (3S)-3-Hydroxyadipyl-CoA. 5-Carboxy-2-pentenoyl-CoA + H2O <=> (3S)-3-Hydroxyadipyl-CoA (R06942, EC 4.2.1.17). Catalysed by enoyl-CoA hydratase: FY030_03155.
8) (3S)-3-Hydroxyadipyl-CoA <=> 3-Oxoadipyl-CoA. (3S)-3-Hydroxyadipyl-CoA + NAD+ <=> 3-Oxoadipyl-CoA + NADH + H+ (R06941, EC 1.1.1.157). Catalysed by 3-hydroxybutyryl-CoA dehydrogenase: FY030_01005, FY030_03080.
9) 3-Oxoadipyl-CoA <=> Succinyl-CoA. Reaction R00829. No gene is listed for this step.

[Denitrification, nitrate => nitrogen (module M00529, partly present)]
1) Nitrate <=> Nitrite. Nitrite + Acceptor + H2O <=> Nitrate + Reduced acceptor (R00798, EC 1.7.99.-). Catalysed by nitrate reductase / nitrite oxidoreductase, alpha subunit: FY030_15160; nitrate reductase / nitrite oxidoreductase, beta subunit: narH (FY030_15155); nitrate reductase gamma subunit: narI (FY030_15145).
2) Nitrite <=> Nitric oxide. Nitric oxide + H2O + Ferricytochrome c <=> Nitrite + Ferrocytochrome c + H+ (R00783, EC 1.7.2.1). Catalysed by nitrite reductase (NO-forming): FY030_15195. Alternatively: Nitric oxide + H2O + Oxidized azurin <=> Nitrite + Reduced azurin + H+ (R00785, EC 1.7.2.1). Catalysed by nitrite reductase (NO-forming): FY030_15195.
3) Nitric oxide <=> Nitrous oxide. 2 Nitric oxide + 2 Ferrocytochrome c + 2 H+ <=> Nitrous oxide + 2 Ferricytochrome c + H2O (R00294, EC 1.7.2.5). Catalysed by nitric oxide reductase subunit B: FY030_08120.
4) Nitrous oxide <=> Nitrogen. Reaction R02804. No gene is listed for this step.

[Further reactions]
- Acetyl-CoA <=> Malonyl-CoA. ATP + Acetyl-CoA + HCO3- <=> ADP + Orthophosphate + Malonyl-CoA (R00742, EC 6.4.1.2). Catalysed by acetyl-CoA/propionyl-CoA/long-chain acyl-CoA carboxylase, biotin carboxylase, biotin carboxyl carrier protein: FY030_10630.
- 3-Hydroxypropionyl-CoA <=> Propenoyl-CoA. 3-Hydroxypropionyl-CoA <=> Propenoyl-CoA + H2O (R03045, EC 4.2.1.17). Catalysed by enoyl-CoA hydratase: FY030_03155.
- Propanoyl-CoA <=> (S)-Methylmalonyl-CoA. ATP + Propanoyl-CoA + HCO3- <=> ADP + Orthophosphate + (S)-Methylmalonyl-CoA (R01859, EC 6.4.1.3). Catalysed by acetyl-CoA/propionyl-CoA/long-chain acyl-CoA carboxylase, biotin carboxylase, biotin carboxyl carrier protein: FY030_10630; propionyl-CoA/long-chain acyl-CoA carboxylase carboxyl transferase subunit: FY030_03975; acyl-CoA carboxylase epsilon subunit: FY030_03970.
- (S)-Methylmalonyl-CoA <=> (R)-Methylmalonyl-CoA. (R)-Methylmalonyl-CoA <=> (S)-Methylmalonyl-CoA (R02765, EC 5.1.99.1). Catalysed by methylmalonyl-CoA/ethylmalonyl-CoA epimerase: mce (FY030_03090).
- (R)-Methylmalonyl-CoA <=> Succinyl-CoA (R00833, EC 5.4.99.2). Catalysed by methylmalonyl-CoA mutase, N-terminal domain: FY030_10755, FY030_15395.
- Crotonoyl-CoA <=> (S)-3-Hydroxybutanoyl-CoA. (S)-3-Hydroxybutanoyl-CoA <=> Crotonoyl-CoA + H2O (R03026, EC 4.2.1.17). Catalysed by enoyl-CoA hydratase: FY030_03155.
- Acetoacetyl-CoA <=> Acetyl-CoA. 2 Acetyl-CoA <=> CoA + Acetoacetyl-CoA (R00238, EC 2.3.1.9). Catalysed by acetyl-CoA C-acetyltransferase: FY030_02615, FY030_03100, FY030_12130.
- Catechol <=> 2-Hydroxymuconate semialdehyde. Catechol + Oxygen <=> 2-Hydroxymuconate semialdehyde (R00816, EC 1.13.11.2). Catalysed by catechol 2,3-dioxygenase: FY030_06060.
- 4-Methylcatechol <=> 2-Hydroxy-5-methyl-cis,cis-muconic semialdehyde. 4-Methylcatechol + Oxygen <=> 2-Hydroxy-5-methyl-cis,cis-muconic semialdehyde (R05295, EC 1.13.11.2). Catalysed by catechol 2,3-dioxygenase: FY030_06060.
- (2S)-Ethylmalonyl-CoA <=> (2R)-Ethylmalonyl-CoA (R09979, EC 5.1.99.1). Catalysed by methylmalonyl-CoA/ethylmalonyl-CoA epimerase: mce.
- Oxaloacetate + Acetyl-CoA <=> Citrate. Citrate + CoA <=> Acetyl-CoA + H2O + Oxaloacetate (R00351, EC 2.3.3.1). Catalysed by citrate synthase: FY030_03445, FY030_03450, FY030_11210.
- Isocitrate <=> Oxalosuccinate. Isocitrate + NADP+ <=> Oxalosuccinate + NADPH + H+ (R01899, EC 1.1.1.42). Catalysed by isocitrate dehydrogenase: FY030_11615.
- Oxalosuccinate <=> 2-Oxoglutarate. Oxalosuccinate <=> 2-Oxoglutarate + CO2 (R00268, EC 1.1.1.42). Catalysed by isocitrate dehydrogenase: FY030_11615.
- 2-Oxoglutarate <=> L-Glutamate. L-Glutamate + NADP+ + H2O <=> 2-Oxoglutarate + Ammonia + NADPH + H+ (R00248, EC 1.4.1.13, 1.4.1.4). Catalysed by glutamate dehydrogenase (NADP+): FY030_05625; glutamate synthase (NADPH) large chain: gltB (FY030_08520); glutamate synthase (NADPH) small chain: FY030_08525.
- (S)-2-Hydroxyglutarate <=> 2-Oxoglutarate. (S)-2-Hydroxyglutarate + Quinone <=> 2-Oxoglutarate + Hydroquinone (R12217, EC 1.1.5.13). Catalysed by (S)-2-hydroxyglutarate dehydrogenase: lhgO (FY030_14615).
- Glutaryl-CoA <=> Crotonoyl-CoA. Glutaryl-CoA + Electron-transferring flavoprotein <=> Crotonoyl-CoA + Reduced electron-transferring flavoprotein + CO2 (R02488, EC 1.3.8.6). Catalysed by glutaryl-CoA dehydrogenase: FY030_05820.
- L-2-Aminoadipate 6-semialdehyde <=> L-2-Aminoadipate (R13037). Catalysed by L-aminoadipate-semialdehyde dehydrogenase: FY030_05735.
- trans-Cinnamate <=> cis-3-(3-Carboxyethenyl)-3,5-cyclohexadiene-1,2-diol. trans-Cinnamate + Oxygen + NADH + H+ <=> cis-3-(3-Carboxyethenyl)-3,5-cyclohexadiene-1,2-diol + NAD+ (R06783, EC 1.14.12.19). Catalysed by 3-phenylpropionate/trans-cinnamate dioxygenase ferredoxin component: FY030_08395.
- 5,10-Methylenetetrahydromethanopterin <=> 5-Methyl-5,6,7,8-tetrahydromethanopterin. 5,10-Methylenetetrahydromethanopterin + Reduced coenzyme F420 <=> 5-Methyl-5,6,7,8-tetrahydromethanopterin + Coenzyme F420 (R04464, EC 1.5.98.2). Catalysed by 5,10-methylenetetrahydromethanopterin reductase: FY030_06825.
- Acetate <=> Acetyl-CoA. ATP + Acetate + CoA <=> AMP + Diphosphate + Acetyl-CoA (R00235, EC 6.2.1.1). Catalysed by acetyl-CoA synthetase: FY030_06925, acs (FY030_15280).
- Formate + Tetrahydrofolate <=> 10-Formyltetrahydrofolate. Tetrahydrofolate + Formate + ATP <=> ADP + Orthophosphate + 10-Formyltetrahydrofolate (R00943, EC 6.3.4.3). Catalysed by formate--tetrahydrofolate ligase: FY030_12645.
- 10-Formyltetrahydrofolate <=> 5,10-Methenyltetrahydrofolate. 5,10-Methenyltetrahydrofolate + H2O <=> 10-Formyltetrahydrofolate + H+ (R01655, EC 3.5.4.9). Catalysed by methylenetetrahydrofolate dehydrogenase (NADP+) / methenyltetrahydrofolate cyclohydrolase: FY030_10795.
- 5,10-Methenyltetrahydrofolate <=> 5,10-Methylenetetrahydrofolate. 5,10-Methylenetetrahydrofolate + NADP+ <=> 5,10-Methenyltetrahydrofolate + NADPH (R01220, EC 1.5.1.5). Catalysed by methylenetetrahydrofolate dehydrogenase (NADP+) / methenyltetrahydrofolate cyclohydrolase: FY030_10795.
- 5,10-Methylenetetrahydrofolate <=> 5-Methyltetrahydrofolate. 5-Methyltetrahydrofolate + NAD+ <=> 5,10-Methylenetetrahydrofolate + NADH + H+ (R07168, EC 1.5.1.54). Catalysed by methylenetetrahydrofolate reductase (NADH): FY030_03455.
- (2S)-2-Phospholactate <=> (2S)-Lactyl-2-diphospho-5'-guanosine. (2S)-2-Phospholactate + GTP <=> (2S)-Lactyl-2-diphospho-5'-guanosine + Diphosphate (R09397, EC 2.7.7.68). Catalysed by 2-phospho-L-lactate/phosphoenolpyruvate guanylyltransferase: cofC (FY030_10045).
- (2S)-Lactyl-2-diphospho-5'-guanosine + 7,8-Didemethyl-8-hydroxy-5-deazariboflavin <=> Coenzyme F420-0. 7,8-Didemethyl-8-hydroxy-5-deazariboflavin + (2S)-Lactyl-2-diphospho-5'-guanosine <=> Coenzyme F420-0 + GMP (R09398, EC 2.7.8.28). Catalysed by LPPG:FO 2-phospho-L-lactate transferase: FY030_04075.
- (2R)-3-Sulfolactate <=> 3-Sulfopyruvate. (2R)-3-Sulfolactate + NAD+ <=> 3-Sulfopyruvate + NADH + H+ (R07136, EC 1.1.1.37). Catalysed by malate dehydrogenase: FY030_10785.
- L-Aspartate <=> 4-Phospho-L-aspartate. ATP + L-Aspartate <=> ADP + 4-Phospho-L-aspartate (R00480, EC 2.7.2.4). Catalysed by aspartate kinase: FY030_10480.
- 4-Phospho-L-aspartate <=> L-Aspartate 4-semialdehyde. L-Aspartate 4-semialdehyde + Orthophosphate + NADP+ <=> 4-Phospho-L-aspartate + NADPH + H+ (R02291, EC 1.2.1.11). Catalysed by aspartate-semialdehyde dehydrogenase: FY030_10485.
- 2-Dehydro-3-deoxy-6-phospho-D-gluconate <=> Pyruvate + D-Glyceraldehyde 3-phosphate. 2-Dehydro-3-deoxy-6-phospho-D-gluconate <=> D-Glyceraldehyde 3-phosphate + Pyruvate (R05605, EC 4.1.2.14). Catalysed by 2-dehydro-3-deoxyphosphogluconate aldolase / (4S)-4-hydroxy-2-oxoglutarate aldolase: eda (FY030_14420).
- D-Fructose 6-phosphate <=> D-Fructose 1,6-bisphosphate. ATP + D-Fructose 6-phosphate <=> ADP + D-Fructose 1,6-bisphosphate (R00756, EC 2.7.1.11). Catalysed by 6-phosphofructokinase 1: FY030_11780; ATP-dependent phosphofructokinase / diphosphate-dependent phosphofructokinase: FY030_15075, FY030_15835.
- Nitrate <=> Nitrite. Nitrate + Hydroquinone <=> Nitrite + Quinone + H2O (R09497, EC 1.7.5.1). Catalysed by nitrate reductase / nitrite oxidoreductase, alpha subunit: FY030_15160; nitrate reductase / nitrite oxidoreductase, beta subunit: narH; nitrate reductase gamma subunit: narI.
